Naphthalene degradation in Acinetobacter baumannii Naval 82
Subsystem of AGORA2 Acinetobacter baumannii Naval 82, a genome-scale metabolic model of Acinetobacter baumannii Naval 82, version 2.01. It holds 4 reactions and 2 genes.

- 4-Hydroxymethylsalicylate + 2 H+ + NADH + O2 => 4-Hydroxymethylcatechol + CO2 + H2O + NAD+ in the cytosol. salicylate,NADH:oxygen oxidoreductase (EC 1.14.13.1), encoded by ACINNAV82_RS23625.
- 2 H+ + m-Cresotic acid + NADH + O2 => 4-Methylcatechol + CO2 + H2O + NAD+ in the cytosol. salicylate,NADH:oxygen oxidoreductase (EC 1.14.13.1), encoded by ACINNAV82_RS23625.
- Naphthyl-2-methyl-succinic acid + Succinyl-CoA <=> Naphthyl-2-methyl-succinyl-CoA + Succinate in the cytosol. Acetyl-CoA:acetoacetyl-CoA transferase, alpha subunit (EC 2.8.3.8) (EC 2.8.3.-), encoded by ACINNAV82_RS06700 and unknown gene.
- 3-Methylsalicylate + 2 H+ + NADH + O2 => 3-Methylcatechol + CO2 + H2O + NAD+ in the cytosol. salicylate,NADH:oxygen oxidoreductase (EC 1.14.13.1), encoded by ACINNAV82_RS23625.

Genes: ACINNAV82_RS23625, ACINNAV82_RS06700